One subsystem of Path2Models BMID000000142239, a genome-scale metabolic model of Prevotella dentalis (strain ATCC 49559 / DSM 3688 / JCM 13448 / NCTC 12043 / ES 2772): 24 reactions and 10 genes.
The model assigns no subsystems; reactions are grouped by the KEGG pathway of their KEGG reaction, so a group may be only a fragment of its pathway. Arrows are two-way because the pipeline did not curate directions.

- H2O + citraconate(2-) <-> D-erythro-3-methylmalate(2-) in the intracellular. R03898 (EC 4.2.1.35), encoded by Prede_0775 or Prede_0776. KEGG R03898.
- NADH(2-) + CO(2) + 2-oxobutanoate <-> D-erythro-3-methylmalate(2-) + NAD(+) in the intracellular. (2R,3S)-3-methylmalate:NAD+ oxidoreductase (EC 1.1.1.85, 1.1.1.n5), encoded by Prede_0773. KEGG R00994.
- H(+) + NADH(2-) + (2S)-2-isopropyl-3-oxosuccinate(2-) <-> NAD(+) + (2R,3S)-3-isopropylmalate(2-) in the intracellular. 3-Isopropylmalate:NAD+ oxidoreductase (EC 1.1.1.85), encoded by Prede_0773. KEGG R04426.
- (2R,3S)-3-isopropylmalate(2-) <-> 2-isopropylmaleate(2-) + H2O in the intracellular. 3-Isopropylmalate hydro-lyase (EC 4.2.1.33), encoded by Prede_0775 or Prede_0776. KEGG R04001.
- (2S)-2-isopropylmalate(2-) <-> 2-isopropylmaleate(2-) + H2O in the intracellular. 2-Isopropylmalate hydro-lyase (EC 4.2.1.33), encoded by Prede_0775 or Prede_0776. KEGG R03968.
- H(+) + NADH(2-) + NH4(+) + 4-methyl-2-oxopentanoate <-> L-leucine zwitterion + H2O + NAD(+) in the intracellular. L-leucine:NAD+ oxidoreductase (deaminating) (EC 1.4.1.9), encoded by Prede_0441. KEGG R01088.
- 4-methyl-2-oxopentanoate + L-glutamate <-> L-leucine zwitterion + 2-oxoglutarate in the intracellular. L-Leucine:2-oxoglutarate aminotransferase (EC 2.6.1.42, 2.6.1.6, 2.6.1.67), encoded by Prede_0441. KEGG R01090.
- 3-methyl-2-oxobutanoate + L-glutamate <-> L-valine zwitterion + 2-oxoglutarate in the intracellular. L-Valine:2-oxoglutarate aminotransferase (EC 2.6.1.42, 2.6.1.6), encoded by Prede_0441. KEGG R01214.
- 2-oxoglutarate + L-isoleucine zwitterion <-> (S)-3-methyl-2-oxovalerate + L-glutamate in the intracellular. L-Isoleucine:2-oxoglutarate aminotransferase (EC 2.6.1.42, 2.6.1.67), encoded by Prede_0441. KEGG R02199.
- H2O + (S)-3-methyl-2-oxovalerate <-> (2R,3R)-2,3-dihydroxy-3-methylpentanoate in the intracellular. (R)-2,3-Dihydroxy-3-methylpentanoate hydro-lyase (EC 4.2.1.9), encoded by Prede_0817. KEGG R05070.
- H(+) + (R)-3-hydroxy-3-methyl-2-oxopentanoate + NADPH <-> (2R,3R)-2,3-dihydroxy-3-methylpentanoate + NADP(+) in the intracellular. (R)-2,3-Dihydroxy-3-methylpentanoate:NADP+ oxidoreductase (isomerizing) (EC 1.1.1.86), encoded by Prede_0813. KEGG R05068.
- H(+) + 3-hydroxy-3-methyl-2-oxobutanoate + NADPH <-> NADP(+) + 2,3-dihydroxy-3-methylbutanoate in the intracellular. (R)-2,3-Dihydroxy-3-methylbutanoate:NADP+ oxidoreductase (isomerizing) (EC 1.1.1.86), encoded by Prede_0813. KEGG R04440.
- 2,3-dihydroxy-3-methylbutanoate <-> H2O + 3-methyl-2-oxobutanoate in the intracellular. 2,3-Dihydroxy-3-methylbutanoate hydro-lyase (EC 4.2.1.9), encoded by Prede_0817. KEGG R01209, R04441.
- H2O + acetyl-CoA(4-) + 3-methyl-2-oxobutanoate <-> H(+) + CoA + (2S)-2-isopropylmalate(2-) in the intracellular. acetyl-CoA:3-methyl-2-oxobutanoate C-acetyltransferase (thioester-hydrolysing, carboxymethyl-forming) (EC 2.3.3.13, 4.1.3.12), encoded by Prede_0777. KEGG R01213.
- 3-methyl-2-oxobutanoate + L-alanine zwitterion <-> L-valine zwitterion + pyruvate in the intracellular. L-Valine:pyruvate aminotransferase (EC 2.6.1.66), encoded by Prede_0441. KEGG R01215.
- H2O + acetyl-CoA(4-) + pyruvate <-> H(+) + CoA + D-citramalate(2-) in the intracellular. R07399 (EC 2.3.1.182), encoded by Prede_0774. KEGG R07399.
- H2O + citraconate(2-) <-> D-citramalate(2-) in the intracellular. (R)-2-Methylmalate hydro-lyase (EC 4.2.1.35), encoded by Prede_0775 or Prede_0776. KEGG R03896.
- H(+) + 2-oxobutanoate + pyruvate <-> (S)-2-hydroxy-2-ethyl-3-oxobutanoate + CO(2) in the intracellular. pyruvate:2-oxobutanoate acetaldehydetransferase (decarboxylating) (EC 2.2.1.6, 4.1.3.18), encoded by Prede_0815 or Prede_0816. KEGG R08648.
- (S)-2-hydroxy-2-ethyl-3-oxobutanoate <-> (R)-3-hydroxy-3-methyl-2-oxopentanoate in the intracellular. (S)-2-Aceto-2-hydroxybutanoate:NADP+ oxidoreductase (isomerizing) (EC 1.1.1.86, 5.4.99.3), encoded by Prede_0813. KEGG R05069.
- H(+) + 2 pyruvate <-> CO(2) + 2-acetyllactate in the intracellular. pyruvate:pyruvate acetaldehydetransferase (decarboxylating) (EC 2.2.1.6, 4.1.3.18), encoded by Prede_0815 or Prede_0816. KEGG R00006, R00226.
- 3-hydroxy-3-methyl-2-oxobutanoate <-> 2-acetyllactate in the intracellular. 2-Acetolactate methylmutase (EC 1.1.1.86, 5.4.99.3), encoded by Prede_0813. KEGG R03052, R05071.
- H(+) + (2S)-2-isopropyl-3-oxosuccinate(2-) <-> CO(2) + 4-methyl-2-oxopentanoate in the intracellular. R01652 (EC 1.1.1.85), encoded by Prede_0773. KEGG R01652.
- H(+) + NADH(2-) + NH4(+) + 3-methyl-2-oxobutanoate <-> L-valine zwitterion + H2O + NAD(+) in the intracellular. L-Valine:NAD+ oxidoreductase(deaminating) (EC 1.4.1.23, 1.4.1.9), encoded by Prede_0441. KEGG R01434.
- H2O + L-isoleucine zwitterion + NAD(+) <-> H(+) + NADH(2-) + NH4(+) + (S)-3-methyl-2-oxovalerate in the intracellular. L-Isoleucine:NAD+ oxidoreductase(deaminating) (EC 1.4.1.9), encoded by Prede_0441. KEGG R02196.

Subsystem: Valine, leucine and isoleucine biosynthesis